Alanine, aspartate and glutamate metabolism in Hoylesella buccalis ATCC 35310
Subsystem of 679190.3 (emmamglass/ProbioticsAndWomensHealth), a genome-scale metabolic model of Hoylesella buccalis ATCC 35310. It holds 9 reactions and 17 genes.
The model file names no subsystems; reactions are grouped by the subsystem or pathway that their identifiers have in BiGG, VMH, KEGG or MetaCyc, so a group may be only a fragment of its pathway.
Gene identifiers with a prefix, such as pmz:HMPREF0659_A5893, appear to be sequence matches in KEGG and can belong to other species.

reaction | equation | compartment | EC | gene rule | PMID
GLUN | H2O + L-Glutamine => NH3 + L-Glutamate | cytosol | 3.5.1.2, 3.5.1.38, 6.3.5.4 | pmz:HMPREF0659_A5893 or haxi:HAALTHF_04080n or pdn:HMPREF9137_1361 or pfus:ADJ77_02255 | -
GOGAT | NADP + 2 L-Glutamate <=> NADPH + 2-Oxoglutarate + L-Glutamine + H+ | cytosol | 1.4.1.13 | blq:L21SP5_02560 or peo:AS203_06555 | -
Glutamate Dehydrogenase 2 | H2O + NADP + L-Glutamate <=> NADPH + NH3 + 2-Oxoglutarate + H+ | cytosol | 1.4.1.3, 1.4.1.4 | blq:L21SP5_02560 or peo:AS203_06555 or mbj:KQ51_01037 or peo:AS203_01390 | -
2-oxoglutarate-glutamate aminotransferase | 2-Oxoglutarate + L-Aspartate <=> L-Glutamate + Oxaloacetate | cytosol | 2.6.1.1 | poc:NCTC13071_02327 or poc:NCTC13071_01799 | -
Glutamate-Ammonia Ligase | ATP + NH3 + L-Glutamate => ADP + Phosphate + L-Glutamine + H+ | cytosol | 6.3.1.2 | pru:PRU_2071 or poc:NCTC13071_00598 | -
ASNN | L-Asparagine + H2O => NH3 + L-Aspartate | cytosol | 3.5.1.1, 3.5.1.38 | pdn:HMPREF9137_2433 or poc:NCTC13071_00707 | -
L-Aspartate:ammonia ligase (AMP-forming) | ATP + NH3 + L-Aspartate => PPi + AMP + 2 H+ + L-Asparagine | cytosol | 6.3.1.1, 6.3.5.4 | pru:PRU_1711 | -
L-ASPARTATE-OXIDASE-RXN | H2O + O2 + L-Aspartate => NH3 + H2O2 + Oxaloacetate | cytosol | 1.4.3.16, 1.4.3.2 | pdn:HMPREF9137_0204 | -
L-Aspartate ammonia-lyase | L-Aspartate <=> NH3 + Fumarate | cytosol | 3.5.1.38, 4.3.1.1 | poc:NCTC13071_00709 | -

Genes: pmz:HMPREF0659_A5893, haxi:HAALTHF_04080n, pdn:HMPREF9137_1361, pfus:ADJ77_02255, pdn:HMPREF9137_2433, poc:NCTC13071_00707, blq:L21SP5_02560, peo:AS203_06555, mbj:KQ51_01037, peo:AS203_01390, pru:PRU_1711, poc:NCTC13071_02327, poc:NCTC13071_01799, pdn:HMPREF9137_0204, pru:PRU_2071, poc:NCTC13071_00598, poc:NCTC13071_00709